One subsystem of 1496.2746.PATRIC.KEGGprot.bhi (csbl/cdifficile_diet_interactions), a genome-scale metabolic model of an organism or community that the file does not name: 3 reactions and 4 genes.
The model file names no subsystems; reactions are grouped by the subsystem or pathway that their identifiers have in BiGG, VMH, KEGG or MetaCyc, so a group may be only a fragment of its pathway.
The model names genes by KEGG entries, such as bdo:EL88_08185. These are probably homologs, not this organism's own genes.

reaction | equation | compartment | EC | gene rule | PMID
octanoyl-[acp]:protein N6-octanoyltransferase | Apoprotein + Octanoyl-ACP ⇌ Protein N6-(octanoyl)lysine + H+ + ACP | cytosol | 2.3.1.181 | bdo:EL88_08185 | -
ATP:lipoate adenylyltransferase | ATP + (R)-Lipoic acid → PPi + Lipoyl-AMP | cytosol | 2.7.7.63 | cdf:CD630_07330 or cdc:CD196_1577 or cdc:CD196_0047 | -
rxn07585 | Lipoyl-AMP + Apoprotein ⇌ Protein N6-(lipoyl)lysine + AMP + 2 H+ | cytosol | 2.7.7.63 | cdf:CD630_07330 or cdc:CD196_1577 or cdc:CD196_0047 | -

Subsystem: Lipoic acid metabolism